One subsystem of Rpom_0 (C-CoMP-STC/rpom-fba), a genome-scale metabolic model of an organism or community that the file does not name: 23 reactions and 30 genes.
The model file names no subsystems; reactions are grouped by the subsystem or pathway that their identifiers have in BiGG, VMH, KEGG or MetaCyc, so a group may be only a fragment of its pathway.

1. L-threonine-O-3-phosphate carboxy-lyase, EC 4.1.1.81
   L-threonine 3-O-phosphate + H+ <=> CO2 + (R)-1-amino-2-propanol O-2-phosphate  (cytosol)
   Genes: x(581)

2. adenosylcobyric acid synthase (glutamine-hydrolysing), EC 6.3.5.10
   4 ATP + adenosyl-cob(III)yrinate a,c-diamide + 4 L-glutamine + 4 H2O => 4 ADP + adenosylcobyrate + 4 L-glutamate + 4 H+ + 4 phosphate  (cytosol)
   Genes: x(92)

3. Glutamate--tRNA ligase, EC 6.1.1.17
   ATP + a tRNAglu + L-glutamate => AMP + an L-glutamyl-[tRNAGlu] + diphosphate  (cytosol)
   Genes: (x(239) and x(240)) or (x(1006) and x(240)) or (x(239) and x(238)) or (x(1006) and x(238))

4. GLUTRNAREDUCT-RXN, EC 1.2.1.70
   an L-glutamyl-[tRNAGlu] + NADPH + H+ => a tRNAglu + (S)-4-amino-5-oxopentanoate + NADP+  (cytosol)

5. (S)-4-Amino-5-oxopentanoate 4,5-aminomutase, EC 5.4.3.8
   (S)-4-amino-5-oxopentanoate => 5-aminolevulinate  (cytosol)
   Genes: x(261) or x(698)

6. 5-Aminolevulinate hydro-lyase(adding 5-aminolevulinate and, EC 4.2.1.24
   2 5-aminolevulinate => porphobilinogen + H+ + 2 H2O  (cytosol)
   Genes: x(661)

7. Porphobilinogen ammonia-lyase (polymerizing), EC 2.5.1.61
   4 porphobilinogen + H2O => 4 ammonium + preuroporphyrinogen  (cytosol)
   Genes: x(21)

8. Hydroxymethylbilane hydro-lyase(cyclizing), EC 4.2.1.75
   preuroporphyrinogen => uroporphyrinogen-III + H2O  (cytosol)
   Genes: x(917)

9. S-adenosyl-L-methionine:uroporphyrinogen-III C-methyltransferase
   S-adenosyl-L-methionine + uroporphyrinogen-III => S-adenosyl-L-homocysteine + precorrin-1 + H+  (cytosol)
   Genes: x(508) or x(507) or x(506)

10. S-adenosyl-L-methionine:precorrin-1 C-methyltransferase
   precorrin-1 + S-adenosyl-L-methionine => S-adenosyl-L-homocysteine + precorrin-2  (cytosol)
   Genes: x(508) or x(507) or x(506)

11. S-Adenosyl-L-methionine:precorrin-4 C20-methyltransferase, EC 2.1.1.130
   precorrin-2 + S-adenosyl-L-methionine => S-adenosyl-L-homocysteine + precorrin-3A + H+  (cytosol)
   Genes: x(385)

12. precorrin-3A,NADH:oxygen oxidoreductase (20-hydroxylating), EC 1.14.13.83
   precorrin-3A + NADH + oxygen + H+ => precorrin-3B + NAD+ + H2O  (cytosol)
   Genes: x(844)

13. S-Adenosyl-L-methionine:precorrin-3B C17-methyltransferase, EC 2.1.1.131
   precorrin-3B + S-adenosyl-L-methionine => S-adenosyl-L-homocysteine + precorrin-4 + 2 H+  (cytosol)
   Genes: x(312)

14. S-adenosyl-L-methionine:precorrin-4 C11 methyltransferase, EC 2.1.1.133
   precorrin-4 + S-adenosyl-L-methionine => S-adenosyl-L-homocysteine + precorrin-5 + H+  (cytosol)
   Genes: x(577)

15. Precorrin 5 <=> Precorrin 6X, EC 2.1.1.152
   precorrin-5 + S-adenosyl-L-methionine + H2O => acetate + S-adenosyl-L-homocysteine + precorrin-6A + 2 H+  (cytosol)
   Genes: x(995)

16. precorrin-6Y:NADP+ oxidoreductase, EC 1.3.1.54
   precorrin-6A + NADPH + H+ => precorrin-6B + NADP+  (cytosol)
   Genes: x(822)

17. RXN-13824
   precorrin-6B + H+ + S-adenosyl-L-methionine => S-adenosyl-L-homocysteine + CO2 + precorrin-7  (cytosol)
   Genes: x(914)

18. RXN-13826
   precorrin-7 + S-adenosyl-L-methionine => S-adenosyl-L-homocysteine + precorrin-8x + 2 H+  (cytosol)
   Genes: x(914)

19. Precorrin 8X 11,12-methylmutase, EC 5.4.99.61
   precorrin-8x + H+ => hydrogenobyrinate  (cytosol)
   Genes: x(14)

20. rxn06887, EC 6.3.5.9
   2 ATP + hydrogenobyrinate + 2 L-glutamine + 2 H2O => 2 ADP + hydrogenobyrinate a,c-diamide + 2 L-glutamate + 2 H+ + 2 phosphate  (cytosol)
   Genes: x(803) or x(802)

21. hydrogenobyrinic-acid-a,c-diamide:cobalt cobalt-ligase (ADP-forming), EC 6.6.1.2
   ATP + Co2+ + hydrogenobyrinate a,c-diamide + H2O => ADP + cob(II)yrinate a,c-diamide + 3 H+ + phosphate  (cytosol)
   Genes: x(24) or x(23) or x(22)

22. ATP:riboflavin 5'-phosphotransferase, EC 2.7.1.26
   ATP + riboflavin => ADP + FMN + H+  (cytosol)
   Genes: x(767)

23. 5,6-dimethylbenzimidazole synthase, EC 1.13.11.79
   FMNH2 + oxygen => dialurate + 5,6-dimethylbenzimidazole + D-erythrose 4-phosphate  (cytosol)
   Genes: x(152)

Genes: x, 822, 385, 312, 577, 581, 14, 239, 240, 1006, 238, 261, 698, 21, 661, 844, 995, 803, 802, 24, 23, 22, 92, 767, 914, 508, 507, 506, 152, 917

Subsystem: adenosylcobalamin biosynthesis II (aerobic)